A KEGG organism pathway
Organism: Achromobacter sp. JD417 (Prokaryotes > Bacteria > Betaproteobacteria > Achromobacter)
Genes are placed on KEGG's reference pathway by orthology. The organism may not use every step.
Only part of this genome's gene assignments is listed here.

[Reaction sequence 1]
1) Acetyl-[acyl-carrier protein] + Malonyl-[acyl-carrier protein] => Acetoacetyl-[acp]. Acetyl-[acyl-carrier protein] + Malonyl-[acyl-carrier protein] <=> Acetoacetyl-[acp] + CO2 + Acyl-carrier protein (R04355, EC 2.3.1.179). Catalysed by 3-oxoacyl-[acyl-carrier-protein] synthase II: fabF (LN047_06515).
2) Acetoacetyl-[acp] => (3R)-3-Hydroxybutanoyl-[acyl-carrier protein]. (3R)-3-Hydroxybutanoyl-[acyl-carrier protein] + NADP+ <=> Acetoacetyl-[acp] + NADPH + H+ (R04533, EC 1.1.1.100). Catalysed by 3-oxoacyl-[acyl-carrier protein] reductase: LN047_03810, fabG (LN047_09800).
3) (3R)-3-Hydroxybutanoyl-[acyl-carrier protein] => But-2-enoyl-[acyl-carrier protein]. (3R)-3-Hydroxybutanoyl-[acyl-carrier protein] <=> But-2-enoyl-[acyl-carrier protein] + H2O (R04428, EC 4.2.1.59). Catalysed by 3-hydroxyacyl-[acyl-carrier-protein] dehydratase: fabZ (LN047_11470).
4) But-2-enoyl-[acyl-carrier protein] => Butyryl-[acp]. Butyryl-[acp] + NAD+ <=> But-2-enoyl-[acyl-carrier protein] + NADH + H+ (R04429, EC 1.3.1.9). Catalysed by enoyl-[acyl-carrier protein] reductase I: fabI (LN047_03270), fabI (LN047_21875). Alternatively: Butyryl-[acp] + NADP+ <=> But-2-enoyl-[acyl-carrier protein] + NADPH + H+ (R04430, EC 1.3.1.10). Catalysed by enoyl-[acyl-carrier protein] reductase I: fabI.
5) Butyryl-[acp] + Malonyl-[acyl-carrier protein] => 3-Oxohexanoyl-[acp]. Butyryl-[acp] + Malonyl-[acyl-carrier protein] <=> 3-Oxohexanoyl-[acp] + CO2 + Acyl-carrier protein (R04952, EC 2.3.1.179). Catalysed by 3-oxoacyl-[acyl-carrier-protein] synthase II: fabF.
6) 3-Oxohexanoyl-[acp] => (3R)-3-Hydroxyhexanoyl-[acyl-carrier protein]. (3R)-3-Hydroxyhexanoyl-[acyl-carrier protein] + NADP+ <=> 3-Oxohexanoyl-[acp] + NADPH + H+ (R04953, EC 1.1.1.100). Catalysed by 3-oxoacyl-[acyl-carrier protein] reductase: LN047_03810, fabG.
7) (3R)-3-Hydroxyhexanoyl-[acyl-carrier protein] => trans-Hex-2-enoyl-[acp]. (3R)-3-Hydroxyhexanoyl-[acyl-carrier protein] <=> trans-Hex-2-enoyl-[acp] + H2O (R04954, EC 4.2.1.59). Catalysed by 3-hydroxyacyl-[acyl-carrier-protein] dehydratase: fabZ.
8) trans-Hex-2-enoyl-[acp] => Hexanoyl-[acp]. Hexanoyl-[acp] + NAD+ <=> trans-Hex-2-enoyl-[acp] + NADH + H+ (R04955, EC 1.3.1.9). Catalysed by enoyl-[acyl-carrier protein] reductase I: fabI. Alternatively: Hexanoyl-[acp] + NADP+ <=> trans-Hex-2-enoyl-[acp] + NADPH + H+ (R04956, EC 1.3.1.10). Catalysed by enoyl-[acyl-carrier protein] reductase I: fabI.
9) Hexanoyl-[acp] + Malonyl-[acyl-carrier protein] => 3-Oxooctanoyl-[acp]. Hexanoyl-[acp] + Malonyl-[acyl-carrier protein] <=> 3-Oxooctanoyl-[acp] + CO2 + Acyl-carrier protein (R04957, EC 2.3.1.179). Catalysed by 3-oxoacyl-[acyl-carrier-protein] synthase II: fabF.
10) 3-Oxooctanoyl-[acp] => (3R)-3-Hydroxyoctanoyl-[acyl-carrier protein]. (3R)-3-Hydroxyoctanoyl-[acyl-carrier protein] + NADP+ <=> 3-Oxooctanoyl-[acp] + NADPH + H+ (R04536, EC 1.1.1.100). Catalysed by 3-oxoacyl-[acyl-carrier protein] reductase: LN047_03810, fabG.
11) (3R)-3-Hydroxyoctanoyl-[acyl-carrier protein] => trans-Oct-2-enoyl-[acp]. (3R)-3-Hydroxyoctanoyl-[acyl-carrier protein] <=> trans-Oct-2-enoyl-[acp] + H2O (R04537, EC 4.2.1.59). Catalysed by 3-hydroxyacyl-[acyl-carrier-protein] dehydratase: fabZ.
12) trans-Oct-2-enoyl-[acp] => Octanoyl-[acp]. Octanoyl-[acp] + NAD+ <=> trans-Oct-2-enoyl-[acp] + NADH + H+ (R04958, EC 1.3.1.9). Catalysed by enoyl-[acyl-carrier protein] reductase I: fabI. Alternatively: Octanoyl-[acp] + NADP+ <=> trans-Oct-2-enoyl-[acp] + NADPH + H+ (R04959, EC 1.3.1.10). Catalysed by enoyl-[acyl-carrier protein] reductase I: fabI.
13) Octanoyl-[acp] + Malonyl-[acyl-carrier protein] => 3-Oxodecanoyl-[acp]. Octanoyl-[acp] + Malonyl-[acyl-carrier protein] <=> 3-Oxodecanoyl-[acp] + CO2 + Acyl-carrier protein (R04960, EC 2.3.1.179). Catalysed by 3-oxoacyl-[acyl-carrier-protein] synthase II: fabF.
14) 3-Oxodecanoyl-[acp] => (3R)-3-Hydroxydecanoyl-[acyl-carrier protein]. (3R)-3-Hydroxydecanoyl-[acyl-carrier protein] + NADP+ <=> 3-Oxodecanoyl-[acp] + NADPH (R04534, EC 1.1.1.100). Catalysed by 3-oxoacyl-[acyl-carrier protein] reductase: LN047_03810, fabG.
15) (3R)-3-Hydroxydecanoyl-[acyl-carrier protein] => trans-Dec-2-enoyl-[acp]. (3R)-3-Hydroxydecanoyl-[acyl-carrier protein] <=> trans-Dec-2-enoyl-[acp] + H2O (R04535, EC 4.2.1.59). Catalysed by 3-hydroxyacyl-[acyl-carrier-protein] dehydratase: fabZ.
16) trans-Dec-2-enoyl-[acp] => Decanoyl-[acp]. Decanoyl-[acp] + NAD+ <=> trans-Dec-2-enoyl-[acp] + NADH + H+ (R04961, EC 1.3.1.9). Catalysed by enoyl-[acyl-carrier protein] reductase I: fabI. Alternatively: Decanoyl-[acp] + NADP+ <=> trans-Dec-2-enoyl-[acp] + NADPH + H+ (R04962, EC 1.3.1.10). Catalysed by enoyl-[acyl-carrier protein] reductase I: fabI.
17) Decanoyl-[acp] + Malonyl-[acyl-carrier protein] => 3-Oxododecanoyl-[acp]. Decanoyl-[acp] + Malonyl-[acyl-carrier protein] <=> 3-Oxododecanoyl-[acp] + CO2 + Acyl-carrier protein (R04963, EC 2.3.1.179). Catalysed by 3-oxoacyl-[acyl-carrier-protein] synthase II: fabF.
18) 3-Oxododecanoyl-[acp] => (3R)-3-Hydroxydodecanoyl-[acyl-carrier protein]. (3R)-3-Hydroxydodecanoyl-[acyl-carrier protein] + NADP+ <=> 3-Oxododecanoyl-[acp] + NADPH + H+ (R04964, EC 1.1.1.100). Catalysed by 3-oxoacyl-[acyl-carrier protein] reductase: LN047_03810, fabG.
19) (3R)-3-Hydroxydodecanoyl-[acyl-carrier protein] => trans-Dodec-2-enoyl-[acp]. (3R)-3-Hydroxydodecanoyl-[acyl-carrier protein] <=> trans-Dodec-2-enoyl-[acp] + H2O (R04965, EC 4.2.1.59). Catalysed by 3-hydroxyacyl-[acyl-carrier-protein] dehydratase: fabZ.
20) trans-Dodec-2-enoyl-[acp] => Dodecanoyl-[acyl-carrier protein]. Dodecanoyl-[acyl-carrier protein] + NAD+ <=> trans-Dodec-2-enoyl-[acp] + NADH + H+ (R04724, EC 1.3.1.9). Catalysed by enoyl-[acyl-carrier protein] reductase I: fabI. Alternatively: Dodecanoyl-[acyl-carrier protein] + NADP+ <=> trans-Dodec-2-enoyl-[acp] + NADPH + H+ (R04725, EC 1.3.1.10). Catalysed by enoyl-[acyl-carrier protein] reductase I: fabI.
21) Dodecanoyl-[acyl-carrier protein] + Malonyl-[acyl-carrier protein] => 3-Oxotetradecanoyl-[acp]. Dodecanoyl-[acyl-carrier protein] + Malonyl-[acyl-carrier protein] <=> 3-Oxotetradecanoyl-[acp] + CO2 + Acyl-carrier protein (R04726, EC 2.3.1.179). Catalysed by 3-oxoacyl-[acyl-carrier-protein] synthase II: fabF.
22) 3-Oxotetradecanoyl-[acp] => (3R)-3-Hydroxytetradecanoyl-[acyl-carrier protein]. (3R)-3-Hydroxytetradecanoyl-[acyl-carrier protein] + NADP+ <=> 3-Oxotetradecanoyl-[acp] + NADPH + H+ (R04566, EC 1.1.1.100). Catalysed by 3-oxoacyl-[acyl-carrier protein] reductase: LN047_03810, fabG.
23) (3R)-3-Hydroxytetradecanoyl-[acyl-carrier protein] => trans-Tetradec-2-enoyl-[acp]. (3R)-3-Hydroxytetradecanoyl-[acyl-carrier protein] <=> trans-Tetradec-2-enoyl-[acp] + H2O (R04568, EC 4.2.1.59). Catalysed by 3-hydroxyacyl-[acyl-carrier-protein] dehydratase: fabZ.
24) trans-Tetradec-2-enoyl-[acp] => Tetradecanoyl-[acp]. Tetradecanoyl-[acp] + NAD+ <=> trans-Tetradec-2-enoyl-[acp] + NADH + H+ (R04966, EC 1.3.1.9). Catalysed by enoyl-[acyl-carrier protein] reductase I: fabI. Alternatively: Tetradecanoyl-[acp] + NADP+ <=> trans-Tetradec-2-enoyl-[acp] + NADPH + H+ (R04967, EC 1.3.1.10). Catalysed by enoyl-[acyl-carrier protein] reductase I: fabI.
25) Tetradecanoyl-[acp] + Malonyl-[acyl-carrier protein] => 3-Oxohexadecanoyl-[acp]. Tetradecanoyl-[acp] + Malonyl-[acyl-carrier protein] <=> 3-Oxohexadecanoyl-[acp] + CO2 + Acyl-carrier protein (R04968, EC 2.3.1.179). Catalysed by 3-oxoacyl-[acyl-carrier-protein] synthase II: fabF.
26) 3-Oxohexadecanoyl-[acp] => (3R)-3-Hydroxypalmitoyl-[acyl-carrier protein]. (3R)-3-Hydroxypalmitoyl-[acyl-carrier protein] + NADP+ <=> 3-Oxohexadecanoyl-[acp] + NADPH + H+ (R04543, EC 1.1.1.100). Catalysed by 3-oxoacyl-[acyl-carrier protein] reductase: LN047_03810, fabG.
27) (3R)-3-Hydroxypalmitoyl-[acyl-carrier protein] => trans-Hexadec-2-enoyl-[acp]. (3R)-3-Hydroxypalmitoyl-[acyl-carrier protein] <=> trans-Hexadec-2-enoyl-[acp] + H2O (R04544, EC 4.2.1.59). Catalysed by 3-hydroxyacyl-[acyl-carrier-protein] dehydratase: fabZ.
28) trans-Hexadec-2-enoyl-[acp] => Hexadecanoyl-[acp]. Hexadecanoyl-[acp] + NAD+ <=> trans-Hexadec-2-enoyl-[acp] + NADH + H+ (R04969, EC 1.3.1.9). Catalysed by enoyl-[acyl-carrier protein] reductase I: fabI. Alternatively: Hexadecanoyl-[acp] + NADP+ <=> trans-Hexadec-2-enoyl-[acp] + NADPH + H+ (R04970, EC 1.3.1.10). Catalysed by enoyl-[acyl-carrier protein] reductase I: fabI.

[Further reactions]
Palmitoyl-CoA => trans-Hexadec-2-enoyl-CoA. Palmitoyl-CoA + FAD <=> trans-Hexadec-2-enoyl-CoA + FADH2 (R01279, EC 1.3.8.7, 1.3.99.-). Catalysed by acyl-CoA dehydrogenase: LN047_02725; acyl-CoA dehydrogenase: LN047_04485, LN047_18280.
Tetradecanoyl-CoA => trans-Tetradec-2-enoyl-CoA. Tetradecanoyl-CoA + FAD <=> trans-Tetradec-2-enoyl-CoA + FADH2 (R03990, EC 1.3.8.7, 1.3.99.-). Catalysed by acyl-CoA dehydrogenase: LN047_02725; acyl-CoA dehydrogenase: LN047_04485, LN047_18280.
Lauroyl-CoA => 2-trans-Dodecenoyl-CoA. Lauroyl-CoA + FAD <=> 2-trans-Dodecenoyl-CoA + FADH2 (R03857, EC 1.3.8.7, 1.3.99.-). Catalysed by acyl-CoA dehydrogenase: LN047_02725; acyl-CoA dehydrogenase: LN047_04485, LN047_18280.
Decanoyl-CoA => trans-Dec-2-enoyl-CoA. Decanoyl-CoA + FAD <=> trans-Dec-2-enoyl-CoA + FADH2 (R04754, EC 1.3.8.7, 1.3.99.-). Catalysed by acyl-CoA dehydrogenase: LN047_02725; acyl-CoA dehydrogenase: LN047_04485, LN047_18280.
Octanoyl-CoA => trans-Oct-2-enoyl-CoA. Octanoyl-CoA + FAD <=> trans-Oct-2-enoyl-CoA + FADH2 (R03777, EC 1.3.8.7, 1.3.99.-). Catalysed by acyl-CoA dehydrogenase: LN047_02725; acyl-CoA dehydrogenase: LN047_04485, LN047_18280.
Hexanoyl-CoA => trans-Hex-2-enoyl-CoA. Hexanoyl-CoA + FAD <=> trans-Hex-2-enoyl-CoA + FADH2 (R04751, EC 1.3.8.7, 1.3.99.-). Catalysed by acyl-CoA dehydrogenase: LN047_02725; acyl-CoA dehydrogenase: LN047_04485, LN047_18280.
Butanoyl-CoA <=> Crotonoyl-CoA. Butanoyl-CoA + FAD <=> FADH2 + Crotonoyl-CoA (R01175, EC 1.3.8.7, 1.3.99.-). Catalysed by acyl-CoA dehydrogenase: LN047_02725; acyl-CoA dehydrogenase: LN047_04485, LN047_18280.
Acetyl-CoA => Malonyl-CoA. ATP + Acetyl-CoA + HCO3- <=> ADP + Orthophosphate + Malonyl-CoA (R00742, EC 6.4.1.2). Catalysed by acetyl-CoA carboxylase, biotin carboxylase subunit: accC (LN047_02920); acetyl-CoA carboxylase carboxyl transferase subunit beta: accD (LN047_06410); acetyl-CoA carboxylase biotin carboxyl carrier protein: accB (LN047_02915).
Malonyl-CoA => Malonyl-[acyl-carrier protein]. Malonyl-CoA + Acyl-carrier protein <=> CoA + Malonyl-[acyl-carrier protein] (R01626, EC 2.3.1.39). Catalysed by [acyl-carrier-protein] S-malonyltransferase: fabD (LN047_06500).
Hexadecanoyl-[acp] => 3-Oxostearoyl-[acp]. Hexadecanoyl-[acp] + Malonyl-[acyl-carrier protein] <=> 3-Oxostearoyl-[acp] + Acyl-carrier protein + CO2 (R07762, EC 2.3.1.179). Catalysed by 3-oxoacyl-[acyl-carrier-protein] synthase II: fabF.
3-Oxostearoyl-[acp] => (3R)-3-Hydroxyoctadecanoyl-[acyl-carrier protein]. 3-Oxostearoyl-[acp] + NADPH + H+ <=> (3R)-3-Hydroxyoctadecanoyl-[acyl-carrier protein] + NADP+ (R07763, EC 1.1.1.100). Catalysed by 3-oxoacyl-[acyl-carrier protein] reductase: LN047_03810, fabG.
(3R)-3-Hydroxyoctadecanoyl-[acyl-carrier protein] => (2E)-Octadecenoyl-[acp]. (3R)-3-Hydroxyoctadecanoyl-[acyl-carrier protein] <=> (2E)-Octadecenoyl-[acp] + H2O (R07764, EC 2.3.1.-, 4.2.1.-). Catalysed by 3-hydroxyacyl-[acyl-carrier-protein] dehydratase: fabZ.
(2E)-Octadecenoyl-[acp] => Octadecanoyl-[acyl-carrier protein]. (2E)-Octadecenoyl-[acp] + NADH + H+ <=> Octadecanoyl-[acyl-carrier protein] + NAD+ (R07765, EC 1.3.1.9). Catalysed by enoyl-[acyl-carrier protein] reductase I: fabI.

This pathway is Fatty acid metabolism - Achromobacter sp. JD417.
KEGG pathway achj01212
Class: Pathway map

[Modules complete in this genome]
Fatty acid biosynthesis, elongation (M00083)
beta-Oxidation (M00087)
